One subsystem of AGORA2 Enterococcus faecium HM1071, a genome-scale metabolic model of Enterococcus faecium HM1071, version 2.01: 8 reactions and 8 genes.

reaction | equation | compartment | EC | gene rule | PMID
aspartate-semialdehyde dehydrogenase | L-Aspartate 4-semialdehyde + NADP+ + phosphate <-> 4-Phospho-L-aspartate + H+ + NADPH | cytosol | 1.2.1.11 | 1157447.3.2761_2.peg | -
aspartate kinase | L-aspartate + ATP <-> 4-Phospho-L-aspartate + ADP | cytosol | 2.7.2.4 | 1157447.3.2760.peg | -
glycine cleavage complex | S-Aminomethyldihydrolipoylprotein + 5,6,7,8-Tetrahydrofolate -> Dihydrolipolprotein + 5,10-Methylenetetrahydrofolate + Ammonium | cytosol | 2.1.2.10 | unknown gene and SIC_RS13845 | -
glycine-cleavage complex | Dihydrolipolprotein + NAD+ -> H+ + Lipoylprotein + NADH | cytosol | 1.8.1.4 | (unknown gene and SIC_RS13845) or (unknown gene and SIC_RS13845 and unknown gene) | -
Glycine Hydroxymethyltransferase, Reversible | L-serine + 5,6,7,8-Tetrahydrofolate <-> Glycine + H2O + 5,10-Methylenetetrahydrofolate | cytosol | 2.1.2.1 | 1157447.3.594.peg | -
glycine C-acetyltransferase | Acetyl-CoA + Glycine <-> L-2-amino-3-oxobutanoic acid + CoA | cytosol | 2.3.1.29 | 1157447.3.1154_4.peg | -
3-Phospho-D-glycerateNAD+ 2-oxidoreductase | 3-Phospho-D-glycerate + NAD+ <-> 3-phosphonatooxypyruvate(3-) + H+ + NADH | cytosol | 1.1.1.95 | 1157447.3.1953.peg or 1157447.3.552.peg | -
L-threonine dehydrogenase | NAD+ + L-threonine -> L-2-amino-3-oxobutanoic acid + H+ + NADH | cytosol | 1.1.1.103 | 1157447.3.1153.peg | -

Genes: 1157447.3.2761_2.peg, 1157447.3.2760.peg, SIC_RS13845, 1157447.3.594.peg, 1157447.3.1154_4.peg, 1157447.3.1953.peg, 1157447.3.552.peg, 1157447.3.1153.peg

Subsystem: Glycine, serine, alanine, and threonine metabolism